Transport, ABC system in an organism or community that the file does not name
Subsystem of SRR9220299.asm1 (Gibbons-Lab/2021_microbiome_course_data), a genome-scale metabolic model of an organism or community that the file does not name. It holds 5 reactions and 9 genes.
The model file names no subsystems; reactions are grouped by the subsystem or pathway that their identifiers have in BiGG, VMH, KEGG or MetaCyc, so a group may be only a fragment of its pathway.

1. GABA transport via ABC system  periplasm
   4-Aminobutanoate [periplasm] + ATP [cytosol] + H2O [cytosol] -> 4-Aminobutanoate [cytosol] + ADP [cytosol] + H+ [cytosol] + Phosphate [cytosol]
   Genes: k141_243_85

2. L Alaninylglutamate  LalaLglu  transport via ABC system  periplasm
   L-alanine-L-glutamate [periplasm] + ATP [cytosol] + H2O [cytosol] -> L-alanine-L-glutamate [cytosol] + ADP [cytosol] + H+ [cytosol] + Phosphate [cytosol]
   Genes: (k141_100_72 and k141_205_65 and k141_367_164) or (k141_100_72 and k141_205_65 and k141_367_164 and k141_367_168)

3. Phenylacetaldehyde transport via ABC system  periplasm
   ATP [cytosol] + H2O [cytosol] + Phenylacetaldehyde [periplasm] -> ADP [cytosol] + H+ [cytosol] + Phenylacetaldehyde [cytosol] + Phosphate [cytosol]
   Genes: k141_41_9

4. Phenyl ethylamine transport via ABC system  periplasm
   ATP [cytosol] + H2O [cytosol] + Phenethylamine [periplasm] -> ADP [cytosol] + H+ [cytosol] + Phenethylamine [cytosol] + Phosphate [cytosol]
   Genes: k141_41_9

5. Urea transport via ABC system (periplasm)
   ATP [cytosol] + H2O [cytosol] + Urea [periplasm] -> ADP [cytosol] + H+ [cytosol] + Phosphate [cytosol] + Urea [cytosol]
   Genes: k141_266_43 and k141_266_45 and k141_266_46

Genes: k141_243_85, k141_100_72, k141_205_65, k141_367_164, k141_367_168, k141_41_9, k141_266_43, k141_266_45, k141_266_46